Cysteine Metabolism in Bacteroides salanitronis DSM 18170
Subsystem of EMBL GEMs Bacteroides salanitronis DSM 18170, a genome-scale metabolic model of Bacteroides salanitronis DSM 18170. It holds 11 reactions and 15 genes.
The model file names no subsystems; reactions are grouped by the subsystem or pathway that their identifiers have in BiGG, VMH, KEGG or MetaCyc, so a group may be only a fragment of its pathway.

- Cys-Gly + H2O => L-Cysteine + Glycine in the cytosol. Alanyl aminopeptidase (cys-gly) (EC 3.4.13.18), encoded by WP_013617373.1 or WP_013617626.1.
- O-Acetyl-L-serine + Reduced thioredoxin + Thiosulfate <=> Acetate + L-Cysteine + H+ + Sulfite + Oxidized thioredoxin in the cytosol. Cysteine synthase  Thiosulfate (EC 2.5.1.47, 2.5.1.49, 4.2.99.8), encoded by WP_013618872.1.
- 2-Oxoglutarate + L-Cysteine <=> L-Glutamate + Mercaptopyruvate in the cytosol. Cysteine transaminase (EC 2.6.1.3), encoded by WP_013618811.1.
- ATP + GTP + H2O + Sulfate => Adenosine 5'-phosphosulfate + GDP + Phosphate + Diphosphate in the cytosol. Sulfate adenyltransferase (EC 2.7.7.4), encoded by WP_013618472.1 or (WP_013618920.1 and WP_013618921.1).
- Adenosine 5'-phosphosulfate + ATP => ADP + H+ + 3'-Phosphoadenylyl sulfate in the cytosol. Adenylyl-sulfate kinase (EC 2.7.1.25), encoded by WP_013616311.1 or WP_013618922.1.
- 3'-Phosphoadenylyl sulfate + Reduced thioredoxin => 2 H+ + Adenosine 3',5'-bisphosphate + Sulfite + Oxidized thioredoxin in the cytosol. Phosphoadenylyl-sulfate reductase (thioredoxin) (EC 1.8.4.8), encoded by WP_013618257.1 or WP_013619238.1 or WP_013619477.1.
- H2O + Adenosine 3',5'-bisphosphate => AMP + Phosphate in the cytosol. 3',5'-bisphosphate nucleotidase (EC 3.1.3.7), encoded by WP_013617494.1 or WP_013618924.1.
- Acetyl-CoA + L-Serine <=> O-Acetyl-L-serine + CoA in the cytosol. Serine O-acetyltransferase (EC 2.3.1.30), encoded by WP_013618335.1.
- O-Acetyl-L-serine + Hydrogen sulfide => Acetate + L-Cysteine + H+ in the cytosol. Cysteine synthase (EC 2.5.1.65), encoded by WP_013618872.1.
- O-Acetyl-L-serine + Hydrogen sulfide => Acetate + L-Cysteine in the cytosol. Cysteine synthase (EC 2.5.1.47, 2.5.1.65), encoded by WP_013618872.1.
- O-Acetyl-L-serine + Thiosulfate => Acetate + S-Sulfo-L-cysteine in the cytosol. O-acetyl-L-serine sulfhydrylase (EC 2.5.1.47), encoded by WP_013618872.1.

Genes: WP_013616311.1, WP_013618922.1, WP_013618872.1, WP_013617373.1, WP_013617626.1, WP_013617494.1, WP_013618924.1, WP_013618811.1, WP_013618257.1, WP_013619238.1, WP_013619477.1, WP_013618472.1, WP_013618920.1, WP_013618921.1, WP_013618335.1